Cardiolipin Biosynthesis CL(14:0/i-17:0/23:0/23:0) (SMP0203884)

Organism: Homo sapiens
Category: Metabolic

Description:
Cardiolipin (CL) is an important component of the inner mitochondrial membrane where it constitutes about 20% of the total lipid composition. It is essential for the optimal function of numerous enzymes that are involved in mitochondrial energy metabolism (Wikipedia). Cardiolipin biosynthesis occurs mainly in the mitochondria, but there also exists an alternative synthesis route for CDP-diacylglycerol that takes place in the endoplasmic reticulum. This second route may supplement this pathway. All membrane-localized enzymes are coloured dark green in the image. First, dihydroxyacetone phosphate (or glycerone phosphate) from glycolysis is used by the cytosolic enzyme glycerol-3-phosphate dehydrogenase [NAD(+)] to synthesize sn-glycerol 3-phosphate. Second, the mitochondrial outer membrane enzyme glycerol-3-phosphate acyltransferase esterifies an acyl-group to the sn-1 position of sn-glycerol 3-phosphate to form 1-acyl-sn-glycerol 3-phosphate (lysophosphatidic acid or LPA). Third, the enzyme 1-acyl-sn-glycerol-3-phosphate acyltransferase converts LPA into phosphatidic acid (PA or 1,2-diacyl-sn-glycerol 3-phosphate) by esterifying an acyl-group to the sn-2 position of the glycerol backbone. PA is then transferred to the inner mitochondrial membrane to continue cardiolipin synthesis. Fourth, magnesium-dependent phosphatidate cytidylyltransferase catalyzes the conversion of PA into CDP-diacylglycerol. Fifth, CDP-diacylglycerol--glycerol-3-phosphate 3-phosphatidyltransferase synthesizes phosphatidylglycerophosphate (PGP). Sixth, phosphatidylglycerophosphatase and protein-tyrosine phosphatase dephosphorylates PGP to form phosphatidylglycerol (PG). Last, cardiolipin synthase catalyzes the synthesis of cardiolipin by transferring a phosphatidyl group from a second CDP-diacylglycerol to PG. It requires a divalent metal cation cofactor.

References:
PMID 16678169, PMID 21173190, PMID 22409430, PMID 16460752, PMID 24549054, PMID 7772607, PMID 14702039, PMID 17974005